Chloroalkane and chloroalkene degradation in Clostridium tyrobutyricum UC7086
Subsystem of Clostridium_tyrobutyricum_UC7086_SEED_model (marcelo-nd/bacarena_DF), a genome-scale metabolic model of Clostridium tyrobutyricum UC7086. It holds 3 reactions and 3 genes.
The model file names no subsystems; reactions are grouped by the subsystem or pathway that their identifiers have in BiGG, VMH, KEGG or MetaCyc, so a group may be only a fragment of its pathway.

1. trans-3-Chloro-2-propene-1-ol:NAD+ oxidoreductase, EC 1.1.1.1
   NAD + trans-3-Chloro-2-propene-1-ol <-> NADH + H+ + 3-Chloroallyl aldehyde  (cytosol_0)
   Genes: fig|1212547.3.peg.625 or fig|1212547.3.peg.1013

2. cis-3-Chloro-2-propene-1-ol:NAD+ oxidoreductase, EC 1.1.1.1
   NAD + cis-3-Chloro-2-propene-1-ol <-> NADH + H+ + cis-3-Chloroallyl aldehyde  (cytosol_0)
   Genes: fig|1212547.3.peg.625 or fig|1212547.3.peg.1013

3. dichloromethane chloride lyase adding H2O chloride hydrolysing formaldehyde forming, EC 4.5.1.3
   H2O + Dichloromethane <-> Formaldehyde + 2 H+ + 2 Cl-  (cytosol_0)
   Genes: fig|1212547.3.peg.2736